One subsystem of AGORA2 Yersinia enterocolitica subsp palearctica 105 5Rr, a genome-scale metabolic model of Yersinia enterocolitica subsp palearctica 105 5Rr, version 2.01: 23 reactions and 19 genes.

1. Carbamoyl-Phosphate Synthase (Glutamine-Hydrolysing), EC 6.3.5.5
   2 ATP + L-glutamine + H2O + Bicarbonate -> 2 ADP + Carbamoyl phosphate + L-glutamate + 2 H+ + phosphate  (cytosol)
   Genes: 994476.3.655_4.peg or 994476.3.656_1.peg
   Rhea 18636; KEGG R00575; MetaNetX MNXR96485

2. aspartate carbamoyltransferase, EC 2.1.3.2
   L-aspartate + Carbamoyl phosphate -> N-Carbamoyl-L-aspartate + H+ + phosphate  (cytosol)
   Genes: 994476.3.3783_5.peg
   Rhea 20016; KEGG R01397; MetaNetX MNXR96080

3. Dihydroorotase, EC 3.5.2.3
   (S)-dihydroorotate + H2O <-> N-Carbamoyl-L-aspartate + H+  (cytosol)
   Genes: 994476.3.2709_6.peg
   Rhea 24299; KEGG R01993; MetaNetX MNXR97428

4. CTP Synthase (Glutamine), EC 6.3.4.2
   ATP + L-glutamine + H2O + UTP -> ADP + CTP + L-glutamate + 2 H+ + phosphate  (cytosol)
   Genes: 994476.3.898_19.peg
   Rhea 26429; KEGG R00573; MetaNetX MNXR96945

5. dihydoorotic acid dehydrogenase (quinone8), EC 1.3.5.2
   (S)-dihydroorotate + Ubiquinone-8 -> Orotate + Ubiquinol-8  (cytosol)
   Genes: 994476.3.2782_12.peg
   MetaNetX MNXR68704

6. Orotidine-5-phosphate pyrophosphate phosphoribosyltransferase, EC 2.4.2.10
   Orotate + 5-Phospho-alpha-D-ribose 1-diphosphate -> Orotidine 5-phosphate + Diphosphate  (cytosol)
   Genes: 994476.3.59_13.peg
   MetaNetX MNXR69599

7. Orotidine-5-Phosphate Decarboxylase, EC 4.1.1.23
   H+ + Orotidine 5-phosphate -> CO2 + UMP  (cytosol)
   Genes: 994476.3.2410_14.peg
   Rhea 11599; KEGG R00965; MetaNetX MNXR102190

8. dihydroorotic acid (menaquinone-8), EC 1.3.5.2
   (S)-dihydroorotate + Menaquinone 8 -> Menaquinol 8 + Orotate  (cytosol)
   Genes: 994476.3.2782_12.peg
   MetaNetX MNXR26702

9. Uridine Kinase (ATP:Uridine), EC 2.7.1.213, 2.7.1.48
   ATP + Uridine -> ADP + H+ + UMP  (cytosol)
   Genes: YE105_RS07875 or WP_005162352.1
   KEGG R00964; MetaNetX MNXR105162

10. cytidine kinase (dCTP:Cytidine), EC 2.7.1.48
   Cytidine + dCTP -> CMP + dCDP + H+  (cytosol)
   Genes: YE105_RS07875
   MetaNetX MNXR73903

11. cytidine kinase (dUTP:Cytidine), EC 2.7.1.48
   Cytidine + dUTP -> CMP + dUDP + H+  (cytosol)
   Genes: YE105_RS07875
   MetaNetX MNXR73904

12. cytidine kinase (dATP:Cytidine), EC 2.7.1.48
   Cytidine + dATP -> CMP + dADP + H+  (cytosol)
   Genes: YE105_RS07875
   MetaNetX MNXR59265

13. cytidine kinase (dGTP:Cytidine), EC 2.7.1.48
   Cytidine + dGTP -> CMP + dGDP + H+  (cytosol)
   Genes: YE105_RS07875
   MetaNetX MNXR73843

14. cytidine kinase (dTTP:Cytidine), EC 2.7.1.48
   Cytidine + dTTP -> CMP + dTDP + H+  (cytosol)
   Genes: YE105_RS07875
   MetaNetX MNXR73844

15. uridine kinase (GTP:Uridine), EC 2.7.1.48
   GTP + Uridine -> GDP + H+ + UMP  (cytosol)
   Genes: YE105_RS07875 or WP_005162352.1
   KEGG R00968; MetaNetX MNXR105163

16. uridine kinase (ITP:Uridine), EC 2.7.1.48
   ITP(3-) + Uridine -> H+ + IDP(3-) + UMP  (cytosol)
   Genes: YE105_RS07875 or WP_005162352.1
   KEGG R00970; MetaNetX MNXR105164

17. uridine kinase (UTP:Uridine), EC 2.7.1.48
   Uridine + UTP -> H+ + UDP + UMP  (cytosol)
   Genes: YE105_RS07875
   MetaNetX MNXR73712

18. uridine kinase (dCTP:Uridine), EC 2.7.1.48
   dCTP + Uridine -> dCDP + H+ + UMP  (cytosol)
   Genes: YE105_RS07875
   MetaNetX MNXR73895

19. uridine kinase (dUTP:Uridine), EC 2.7.1.48
   dUTP + Uridine -> dUDP + H+ + UMP  (cytosol)
   Genes: YE105_RS07875
   MetaNetX MNXR73896

20. uridine kinase (dATP:Uridine), EC 2.7.1.48
   dATP + Uridine -> dADP + H+ + UMP  (cytosol)
   Genes: YE105_RS07875
   MetaNetX MNXR59266

21. uridine kinase (dGTP:Uridine), EC 2.7.1.48
   dGTP + Uridine -> dGDP + H+ + UMP  (cytosol)
   Genes: YE105_RS07875
   MetaNetX MNXR73814

22. uridine kinase (dTTP:Uridine), EC 2.7.1.48
   dTTP + Uridine -> dTDP + H+ + UMP  (cytosol)
   Genes: YE105_RS07875
   MetaNetX MNXR73845

23. yUMP synthetase, EC 4.2.1.70
   alpha-D-Ribose 5-phosphate + uracil <-> H2O + Pseudouridine 5-phosphate  (cytosol)
   Genes: (YE105_RS02465 and YE105_RS14730) or (YE105_RS14155 and (YE105_RS03390 or YE105_RS08635) and YE105_RS11890 and YE105_RS13130 and YE105_RS03470 and YE105_RS12905)
   MetaNetX MNXR70083

Subsystem: Pyrimidine synthesis